A KEGG organism pathway
Organism: Streptococcus iniae ISNO (Prokaryotes > Bacteria > Bacilli > Streptococcus)
Projected from a reference pathway through KEGG orthologs, so not all of it need apply to this organism.

## Reaction sequence 1
1) IMP => Xanthosine 5'-phosphate. IMP + NAD+ + H2O <=> Xanthosine 5'-phosphate + NADH + H+ (R01130, EC 1.1.1.205). Catalysed by IMP dehydrogenase: DW64_10170.
2) Xanthosine 5'-phosphate => GMP. ATP + Xanthosine 5'-phosphate + Ammonia <=> AMP + Diphosphate + GMP (R01230, EC 6.3.5.2). Catalysed by GMP synthase (glutamine-hydrolysing): DW64_04815. Alternatively: ATP + Xanthosine 5'-phosphate + L-Glutamine + H2O <=> AMP + Diphosphate + GMP + L-Glutamate (R01231, EC 6.3.5.2). Catalysed by GMP synthase (glutamine-hydrolysing): DW64_04815.
3) GMP <=> GDP. ATP + GMP <=> ADP + GDP (R00332, EC 2.7.4.8). Catalysed by guanylate kinase: DW64_07755.
4) GDP <=> GTP. ATP + GDP <=> ADP + GTP (R00330, EC 2.7.4.6). Catalysed by nucleoside-diphosphate kinase: DW64_03885.

## Reaction sequence 2
1) UMP <=> UDP. ATP + UMP <=> ADP + UDP (R00158, EC 2.7.4.22). Catalysed by uridylate kinase: pyrH (DW64_06915).
2) UDP <=> UTP. ATP + UDP <=> ADP + UTP (R00156, EC 2.7.4.6). Catalysed by nucleoside-diphosphate kinase: DW64_03885.
3) UTP => CTP. ATP + UTP + Ammonia <=> ADP + Orthophosphate + CTP (R00571, EC 6.3.4.2). Catalysed by CTP synthase: DW64_01930. Alternatively: ATP + UTP + L-Glutamine + H2O <=> ADP + Orthophosphate + CTP + L-Glutamate (R00573, EC 6.3.4.2). Catalysed by CTP synthase: DW64_01930.
4) CTP <=> CDP. ATP + CDP <=> ADP + CTP (R00570, EC 2.7.4.6). Catalysed by nucleoside-diphosphate kinase: DW64_03885.

## Reaction sequence 3
1) IMP => N6-(1,2-Dicarboxyethyl)-AMP. GTP + IMP + L-Aspartate <=> GDP + Orthophosphate + N6-(1,2-Dicarboxyethyl)-AMP (R01135, EC 6.3.4.4). Catalysed by adenylosuccinate synthase: DW64_00900.
2) N6-(1,2-Dicarboxyethyl)-AMP => AMP. N6-(1,2-Dicarboxyethyl)-AMP <=> Fumarate + AMP (R01083, EC 4.3.2.2). Catalysed by adenylosuccinate lyase: DW64_00330.
3) AMP <=> ADP. ATP + AMP <=> 2 ADP (R00127, EC 2.7.4.3). Catalysed by adenylate kinase: DW64_00490.
4) ADP <=> ATP. ATP + NDP <=> ADP + Nucleoside triphosphate (R00331, EC 2.7.4.6). Catalysed by nucleoside-diphosphate kinase: DW64_03885.

## Reaction sequence 4
1) ADP => dADP. dADP + Thioredoxin disulfide + H2O <=> Thioredoxin + ADP (R02017, EC 1.17.4.1). Catalysed by ribonucleoside-diphosphate reductase beta chain: DW64_03105.
2) dADP <=> dATP. ATP + dADP <=> ADP + dATP (R01137, EC 2.7.4.6). Catalysed by nucleoside-diphosphate kinase: DW64_03885.
3) New starting compound: GDP => dGDP. dGDP + Thioredoxin disulfide + H2O <=> GDP + Thioredoxin (R02019, EC 1.17.4.1). Catalysed by ribonucleoside-diphosphate reductase beta chain: DW64_03105.
4) dGDP <=> dGTP. ATP + dGDP <=> ADP + dGTP (R01857, EC 2.7.4.6). Catalysed by nucleoside-diphosphate kinase: DW64_03885.
5) New starting compound: CDP => dCDP. dCDP + Thioredoxin disulfide + H2O <=> Thioredoxin + CDP (R02024, EC 1.17.4.1). Catalysed by ribonucleoside-diphosphate reductase beta chain: DW64_03105.
6) dCDP <=> dCTP. ATP + dCDP <=> ADP + dCTP (R02326, EC 2.7.4.6). Catalysed by nucleoside-diphosphate kinase: DW64_03885.
7) New starting compound: UDP <=> dUDP. dUDP + Thioredoxin disulfide + H2O <=> Thioredoxin + UDP (R02018, EC 1.17.4.1). Catalysed by ribonucleoside-diphosphate reductase beta chain: DW64_03105.
8) dUDP <=> dUTP. ATP + dUDP <=> ADP + dUTP (R02331, EC 2.7.4.6). Catalysed by nucleoside-diphosphate kinase: DW64_03885.

## Reaction sequence 5
1) UDP <=> dUDP. Reaction R02018 (DW64_03105), as in step 7 of reaction sequence 4.
2) dUDP <=> dUTP. Reaction R02331 (DW64_03885), as in step 8 of reaction sequence 4.
3) dUTP => dUMP. dUTP + H2O <=> dUMP + Diphosphate (R02100, EC 3.6.1.23). Catalysed by dUTP diphosphatase: DW64_09290.
4) dUMP => dTMP. dUMP + 5,10-Methylenetetrahydrofolate <=> Dihydrofolate + dTMP (R02101, EC 2.1.1.45). Catalysed by thymidylate synthase: DW64_05280.
5) dTMP => dTDP. ATP + dTMP <=> ADP + dTDP (R02094, EC 2.7.4.9). Catalysed by dTMP kinase: DW64_07160.
6) dTDP <=> dTTP. ATP + dTDP <=> ADP + dTTP (R02093, EC 2.7.4.6). Catalysed by nucleoside-diphosphate kinase: DW64_03885.

## Further reactions
  Adenosine => Inosine. Adenosine + H2O <=> Inosine + Ammonia (R01560, EC 3.5.4.4). Catalysed by adenosine deaminase: DW64_06030.
  Inosine <=> Hypoxanthine. Inosine + Orthophosphate <=> Hypoxanthine + alpha-D-Ribose 1-phosphate (R01863, EC 2.4.2.1). Catalysed by purine-nucleoside phosphorylase: DW64_03985; purine-nucleoside phosphorylase: DW64_03990.
  Guanosine <=> Guanine. Guanosine + Orthophosphate <=> Guanine + alpha-D-Ribose 1-phosphate (R02147, EC 2.4.2.1). Catalysed by purine-nucleoside phosphorylase: DW64_03985; purine-nucleoside phosphorylase: DW64_03990.
  Adenine <=> AMP. AMP + Diphosphate <=> Adenine + 5-Phospho-alpha-D-ribose 1-diphosphate (R00190, EC 2.4.2.7). Catalysed by adenine phosphoribosyltransferase: DW64_03640.
  Hypoxanthine => IMP. IMP + Diphosphate <=> Hypoxanthine + 5-Phospho-alpha-D-ribose 1-diphosphate (R01132, EC 2.4.2.8). Catalysed by hypoxanthine phosphoribosyltransferase: DW64_00065.
  GMP => IMP. IMP + Ammonia + NADP+ <=> GMP + NADPH + H+ (R01134, EC 1.7.1.7). Catalysed by GMP reductase: DW64_04980.
  Deoxyguanosine <=> Guanine. Deoxyguanosine + Orthophosphate <=> Guanine + 2-Deoxy-D-ribose 1-phosphate (R01969, EC 2.4.2.1). Catalysed by purine-nucleoside phosphorylase: DW64_03985; purine-nucleoside phosphorylase: DW64_03990.
  Guanine => GMP. GMP + Diphosphate <=> Guanine + 5-Phospho-alpha-D-ribose 1-diphosphate (R01229, EC 2.4.2.22, 2.4.2.8). Catalysed by hypoxanthine phosphoribosyltransferase: DW64_00065; xanthine phosphoribosyltransferase: DW64_04975.
  dGMP <=> dGDP. ATP + dGMP <=> ADP + dGDP (R02090, EC 2.7.4.8). Catalysed by guanylate kinase: DW64_07755.
  Uracil => UMP. UMP + Diphosphate <=> Uracil + 5-Phospho-alpha-D-ribose 1-diphosphate (R00966, EC 2.4.2.9). Catalysed by uracil phosphoribosyltransferase: DW64_07215; pyrimidine operon attenuation protein / uracil phosphoribosyltransferase: DW64_05485.
  UMP => Uridine. UMP + H2O <=> Uridine + Orthophosphate (R00963, EC 3.1.3.-). Catalysed by pyrimidine 5'-nucleotidase: DW64_03940.
  Uridine => UMP. ATP + Uridine <=> ADP + UMP (R00964, EC 2.7.1.48). Catalysed by uridine kinase: DW64_01195, DW64_03150.
  Uridine => UMP. GTP + Uridine <=> GDP + UMP (R00968, EC 2.7.1.48). Catalysed by uridine kinase: DW64_01195, DW64_03150.
  Uridine <=> Uracil. Uridine + Orthophosphate <=> Uracil + alpha-D-Ribose 1-phosphate (R01876, EC 2.4.2.2). Catalysed by pyrimidine-nucleoside phosphorylase: deoA (DW64_04485).
  CMP => Cytidine. CMP + H2O <=> Cytidine + Orthophosphate (R00511, EC 3.1.3.-). Catalysed by pyrimidine 5'-nucleotidase: DW64_03940.
  Cytidine => CMP. ATP + Cytidine <=> ADP + CMP (R00513, EC 2.7.1.48). Catalysed by uridine kinase: DW64_01195, DW64_03150.
  CMP <=> CDP. ATP + CMP <=> ADP + CDP (R00512, EC 2.7.4.25). Catalysed by CMP/dCMP kinase: DW64_05620.
  Cytidine => CMP. GTP + Cytidine <=> GDP + CMP (R00517, EC 2.7.1.48). Catalysed by uridine kinase: DW64_01195, DW64_03150.
  Cytidine => Uridine. Cytidine + H2O <=> Uridine + Ammonia (R01878, EC 3.5.4.5). Catalysed by cytidine deaminase: DW64_04495.
  Cytidine <=> Cytosine. Cytidine + Orthophosphate <=> Cytosine + alpha-D-Ribose 1-phosphate (R02296, EC 2.4.2.2). Catalysed by pyrimidine-nucleoside phosphorylase: deoA.
  dCMP => dUMP. dCMP + H2O <=> dUMP + Ammonia (R01663, EC 3.5.4.12). Catalysed by dCMP deaminase: DW64_08490.
  dUMP => dUDP. ATP + dUMP <=> ADP + dUDP (R02098, EC 2.7.4.9). Catalysed by dTMP kinase: DW64_07160.
  dUMP => Deoxyuridine. dUMP + H2O <=> Deoxyuridine + Orthophosphate (R02102, EC 3.1.3.-). Catalysed by pyrimidine 5'-nucleotidase: DW64_03940.
  Deoxyuridine => dUMP. ATP + Deoxyuridine <=> ADP + dUMP (R02099, EC 2.7.1.21). Catalysed by thymidine kinase: DW64_04930.
  dCMP => Deoxycytidine. dCMP + H2O <=> Deoxycytidine + Orthophosphate (R01664, EC 3.1.3.-). Catalysed by pyrimidine 5'-nucleotidase: DW64_03940.
  dCMP <=> dCDP. ATP + dCMP <=> ADP + dCDP (R01665, EC 2.7.4.25). Catalysed by CMP/dCMP kinase: DW64_05620.
  Deoxycytidine => Deoxyuridine. Deoxycytidine + H2O <=> Deoxyuridine + Ammonia (R02485, EC 3.5.4.5). Catalysed by cytidine deaminase: DW64_04495.
  dTMP => Thymidine. dTMP + H2O <=> Thymidine + Orthophosphate (R01569, EC 3.1.3.-). Catalysed by pyrimidine 5'-nucleotidase: DW64_03940.
  Thymidine => dTMP. ATP + Thymidine <=> ADP + dTMP (R01567, EC 2.7.1.21). Catalysed by thymidine kinase: DW64_04930.
  Thymidine <=> Thymine. Thymidine + Orthophosphate <=> Thymine + 2-Deoxy-D-ribose 1-phosphate (R01570, EC 2.4.2.2). Catalysed by pyrimidine-nucleoside phosphorylase: deoA.
  Adenosine <=> Adenine. Adenosine + Orthophosphate <=> Adenine + alpha-D-Ribose 1-phosphate (R01561, EC 2.4.2.1). Catalysed by purine-nucleoside phosphorylase: DW64_03985; purine-nucleoside phosphorylase: DW64_03990.
  Xanthine => Xanthosine 5'-phosphate. Xanthosine 5'-phosphate + Diphosphate <=> Xanthine + 5-Phospho-alpha-D-ribose 1-diphosphate (R02142, EC 2.4.2.22, 2.4.2.8). Catalysed by hypoxanthine phosphoribosyltransferase: DW64_00065; xanthine phosphoribosyltransferase: DW64_04975.
  Xanthosine <=> Xanthine. Xanthosine + Orthophosphate <=> Xanthine + alpha-D-Ribose 1-phosphate (R02297, EC 2.4.2.1). Catalysed by purine-nucleoside phosphorylase: DW64_03985; purine-nucleoside phosphorylase: DW64_03990.
  ATP => dATP. ATP + Formate <=> dATP + CO2 + H2O (R11634, EC 1.1.98.6). Catalysed by ribonucleoside-triphosphate reductase (formate): DW64_09860.
  GTP => dGTP. GTP + Formate <=> dGTP + CO2 + H2O (R11633, EC 1.1.98.6). Catalysed by ribonucleoside-triphosphate reductase (formate): DW64_09860.
  UTP => dUTP. UTP + Formate <=> dUTP + CO2 + H2O (R11635, EC 1.1.98.6). Catalysed by ribonucleoside-triphosphate reductase (formate): DW64_09860.
  CTP => dCTP. CTP + Formate <=> dCTP + CO2 + H2O (R11636, EC 1.1.98.6). Catalysed by ribonucleoside-triphosphate reductase (formate): DW64_09860.
  dIDP <=> dITP. ATP + dIDP <=> ADP + dITP (R03530, EC 2.7.4.6). Catalysed by nucleoside-diphosphate kinase: DW64_03885.
  Deoxyinosine <=> Hypoxanthine. Deoxyinosine + Orthophosphate <=> Hypoxanthine + 2-Deoxy-D-ribose 1-phosphate (R02748, EC 2.4.2.1). Catalysed by purine-nucleoside phosphorylase: DW64_03985; purine-nucleoside phosphorylase: DW64_03990.
  IDP <=> ITP. ATP + IDP <=> ADP + ITP (R00722, EC 2.7.4.6). Catalysed by nucleoside-diphosphate kinase: DW64_03885.
  dAMP <=> dADP. ATP + dAMP <=> ADP + dADP (R01547, EC 2.7.4.3). Catalysed by adenylate kinase: DW64_00490.
  Deoxyadenosine => Deoxyinosine. Deoxyadenosine + H2O <=> Deoxyinosine + Ammonia (R02556, EC 3.5.4.4). Catalysed by adenosine deaminase: DW64_06030.
  Deoxyadenosine <=> Adenine. Deoxyadenosine + Orthophosphate <=> Adenine + 2-Deoxy-D-ribose 1-phosphate (R02557, EC 2.4.2.1). Catalysed by purine-nucleoside phosphorylase: DW64_03985; purine-nucleoside phosphorylase: DW64_03990.

The pathway described above: Nucleotide metabolism - Streptococcus iniae ISNO
KEGG pathway sio01232
Class: Pathway map

## Modules complete in this genome
  Adenine ribonucleotide biosynthesis, IMP => ADP,ATP (M00049)
  Guanine ribonucleotide biosynthesis, IMP => GDP,GTP (M00050)
  Pyrimidine ribonucleotide biosynthesis, UMP => UDP/UTP,CDP/CTP (M00052)
